allWorkspace (diCenzo-Lab/011_2023_Soybean_FBA): Reactions with no subsystem (part 7 of 9)
Organism: an organism or community that the file does not name
1260 reactions and 2852 genes.

841. ALANINE--GLYOXYLATE-AMINOTRANSFERASE-RXN
   L-alanine + GLYOX x <=> pyruvate + GLY x  (peroxisome)
   Genes: Root_GN7V-46060 or Root_GN7V-51425 or Root_GN7V-59731 or Root_GN7V-66223 or Root_GN7V-66748 or Root_GN7V-40656 or Root_GN7V-41377 or Root_GN7V-45255 or Root_GN7V-46142 or Root_GN7V-49174 or Root_GN7V-51006 or Root_GN7V-56967 or Root_GN7V-58272 or Root_GN7V-62119

842. SERINE-GLYOXYLATE-AMINOTRANSFERASE-RXN
   GLYOX x + SER x <=> GLY x + hydroxypyruvate  (peroxisome)
   Genes: Root_GN7V-59731 or Root_GN7V-45255 or Root_GN7V-56967

843. HYDROXYPYRUVATE-REDUCTASE-RXN
   NADH + H+ + hydroxypyruvate => NAD+ + GLYCERATE x  (peroxisome)
   Genes: Root_GN7V-64068 or Root_GN7V-45054 or Root_GN7V-56462 or Root_GN7V-64381 or Root_GN7V-60593 or Root_GN7V-42099 or Root_GN7V-52671 or Root_GN7V-41339 or Root_GN7V-46541 or Root_GN7V-60785 or Root_GN7V-42787 or Root_GN7V-65787 or Root_GN7V-66173

844. BHBDCLOS-RXN
   NAD+ + (R)-3-hydroxybutanoyl-CoA => NADH + H+ + acetoacetyl-CoA  (peroxisome)
   Genes: Root_GN7V-51052 or Root_GN7V-60682 or Root_GN7V-53868

845. GLUTACONYL-COA-DECARBOXYLASE-RXN x
   H+ + GLUTACONYL-COA x => crotonyl-CoA + CARBON-DIOXIDE x  (peroxisome)

846. 3-HYDROXBUTYRYL-COA-DEHYDRATASE-RXN
   crotonyl-CoA + H2O => (R)-3-hydroxybutanoyl-CoA  (peroxisome)
   Genes: Root_GN7V-51052 or Root_GN7V-50298 or Root_GN7V-63183 or Root_GN7V-53868 or Root_GN7V-60682 or Root_GN7V-66931

847. GLUTATHIONE-REDUCT-NADPH-RXN
   H+ + glutathione disulfide + NADPH => 2 glutathione + NADP+  (peroxisome)
   Genes: Root_GN7V-65802 or Root_GN7V-67290 or Root_GN7V-43768 or Root_GN7V-49552 or Root_GN7V-51135 or Root_GN7V-58185 or Root_GN7V-60196

848. 1.8.5.1-RXN
   L-dehydro-ascorbate + 2 glutathione => H+ + L-ascorbate + glutathione disulfide  (peroxisome)
   Genes: Root_GN7V-48942 or Root_GN7V-52337 or Root_GN7V-63623 or Root_GN7V-64803 or Root_GN7V-65178 or Root_GN7V-65483 or Root_GN7V-65850 or Root_GN7V-65899 or Root_GN7V-66048 or Root_GN7V-66098 or Root_GN7V-66117 or Root_GN7V-66372 or Root_GN7V-66404 or Root_GN7V-66953 or Root_GN7V-67173 or Root_GN7V-63573

849. Ascorbic acid peroxidase
   H+ + L-ascorbate + hydrogen peroxide => L-dehydro-ascorbate + 2 H2O  (peroxisome)
   Genes: Root_GN7V-59729 or Root_GN7V-41364

850. 3.5.2.17-RXN
   H2O + 5-hydroxyisourate => H+ + 2-oxo-4-hydroxy-4-carboxy-5-ureidoimidazoline  (peroxisome)
   Genes: Root_GN7V-57362 or Root_GN7V-50726 or Root_GN7V-51170 or Root_GN7V-52127 or Root_GN7V-55675 or Root_GN7V-61315 or Root_G-10283

851. RXN-6201
   H+ + 2-oxo-4-hydroxy-4-carboxy-5-ureidoimidazoline => CARBON-DIOXIDE x + S-ALLANTOIN x  (peroxisome)
   Genes: Root_GN7V-51170 or Root_GN7V-52127

852. L-ascorbate peroxidase
   2 H+ + 2 L-ascorbate + hydrogen peroxide => 2 monodehydroascorbate radical + 2 H2O  (peroxisome)
   Genes: Root_GN7V-64993 or Root_GN7V-66229 or Root_GN7V-66646 or Root_GN7V-66899 or Root_GN7V-67004 or Root_GN7V-41364 or Root_GN7V-41889 or Root_GN7V-44035 or Root_GN7V-46867 or Root_GN7V-51371 or Root_GN7V-51428 or Root_GN7V-51969 or Root_GN7V-53242 or Root_GN7V-56637 or Root_GN7V-57833 or Root_GN7V-59729 or Root_GN7V-61834 or Root_GN7V-63811

853. 1.6.5.4-RXN
   NADH + 2 monodehydroascorbate radical => H+ + NAD+ + 2 L-ascorbate  (peroxisome)
   Genes: Root_GN7V-60314 or Root_GN7V-64846 or Root_GN7V-64895 or Root_GN7V-65057 or Root_GN7V-65194 or Root_GN7V-65319 or Root_GN7V-65856 or Root_GN7V-65860 or Root_GN7V-65893 or Root_GN7V-65897 or Root_GN7V-65905 or Root_GN7V-66298 or Root_GN7V-66336 or Root_GN7V-66537 or Root_GN7V-66601 or Root_GN7V-66607 or Root_GN7V-66681 or Root_GN7V-66869 or Root_GN7V-67176 or Root_GN7V-41157 or Root_GN7V-41163 or Root_GN7V-41796 or Root_GN7V-42686 or Root_GN7V-43472 or Root_GN7V-44372 or Root_GN7V-44451 or Root_GN7V-44600 or Root_GN7V-44811 or Root_GN7V-45317 or Root_GN7V-48628 or Root_GN7V-50328 or Root_GN7V-50384 or Root_GN7V-50498 or Root_GN7V-50703 or Root_GN7V-52090 or Root_GN7V-52981 or Root_GN7V-53167 or Root_GN7V-53825 or Root_GN7V-56514 or Root_GN7V-57980 or Root_GN7V-58018 or Root_GN7V-58058 or Root_GN7V-58964 or Root_GN7V-60324 or Root_GN7V-60710 or Root_GN7V-60916 or Root_GN7V-61695 or Root_GN7V-62914 or Root_GN7V-63637

854. Beta_Oxidation
   7 NAD+ + 7 H2O + 8 coenzyme A + ATP + 7 oxygen + PALMITATE x => 7 NADH + 7 H+ + diphosphate + 8 acetyl-CoA + AMP + 7 hydrogen peroxide  (peroxisome)

855. Palmityl-CoA_oxi
   NAD+ + H2O + coenzyme A + FAD x + PALMITYL-COA x => NADH + acetyl-CoA + FADH2 x + myristoyl-CoA  (peroxisome)

856. FAD
   oxygen + FADH2 x => H+ + hydrogen peroxide + FAD x  (peroxisome)

857. Stearoyl-CoA_oxi
   NAD+ + H2O + coenzyme A + STEAROYL-COA x + FAD x => NADH + acetyl-CoA + FADH2 x + PALMITYL-COA x  (peroxisome)

858. Tetradecanoyl-CoA_oxi
   6 NAD+ + 6 H2O + 6 coenzyme A + 6 FAD x + myristoyl-CoA => 6 NADH + 7 acetyl-CoA + 6 FADH2 x  (peroxisome)

859. monodehydroascorbate reductase (NADPH)
   2 monodehydroascorbate radical + NADPH => H+ + 2 L-ascorbate + NADP+  (peroxisome)
   Genes: Root_GN7V-44811 or Root_GN7V-50498

860. ISOCITDEH-RXN
   NADP+ + THREO-DS-ISO-CITRATE x => 2-KETOGLUTARATE x + CARBON-DIOXIDE x + NADPH  (peroxisome)
   Genes: Root_GN7V-41191 or Root_GN7V-41964 or Root_GN7V-49349 or Root_GN7V-50896 or Root_GN7V-54368 or Root_GN7V-59138

861. INORGPYROPHOSPHAT-RXN
   H2O + diphosphate => H+ + 2 Pi x  (peroxisome)
   Genes: Root_GN7V-46444 or Root_GN7V-49466 or Root_GN7V-46090 or Root_GN7V-64113 or Root_GN7V-62885 or Root_GN7V-45335 or Root_GN7V-56475 or Root_GN7V-59272 or Root_GN7V-47792 or Root_GN7V-47565 or Root_GN7V-47076 or Root_GN7V-53102 or Root_GN7V-53619 or Root_GN7V-65081 or Root_GN7V-65632 or Root_GN7V-66359 or Root_GN7V-41666 or Root_GN7V-42119 or Root_GN7V-43763 or Root_GN7V-45923 or Root_GN7V-49114 or Root_GN7V-49735 or Root_GN7V-50412 or Root_GN7V-51924 or Root_GN7V-52041 or Root_GN7V-52653 or Root_GN7V-52861 or Root_GN7V-54500 or Root_GN7V-55259 or Root_GN7V-55782 or Root_GN7V-56148 or Root_GN7V-56190 or Root_GN7V-56434 or Root_GN7V-58080 or Root_GN7V-59401 or Root_GN7V-59535 or Root_GN7V-60217 or Root_GN7V-60448 or Root_GN7V-60665 or Root_GN7V-61407 or Root_GN7V-63272 or Root_GN7V-64459

862. URATE-OXIDASE-RXN
   H2O + oxygen + URATE x => 5-hydroxyisourate + hydrogen peroxide  (peroxisome)
   Genes: Root_GN7V-67280 or Root_GN7V-41047 or Root_GN7V-52222

863. CATAL-RXN
   2 hydrogen peroxide => 2 H2O + oxygen  (peroxisome)
   Genes: Root_GN7V-61479 or Root_GN7V-48619 or Root_GN7V-48124 or Root_GN7V-53454

864. CELLULOSE-SYNTHASE-UDP-FORMING-RXN c
   UDP-D-glucose => H+ + UDP + CELLULOSE c  (cytosol)
   Genes: Root_GN7V-65475 or Root_GN7V-41012 or Root_GN7V-41082 or Root_GN7V-42567 or Root_GN7V-42790 or Root_GN7V-44026 or Root_GN7V-44174 or Root_GN7V-44503 or Root_GN7V-44858 or Root_GN7V-44897 or Root_GN7V-45176 or Root_GN7V-45179 or Root_GN7V-45264 or Root_GN7V-45639 or Root_GN7V-45903 or Root_GN7V-46533 or Root_GN7V-46755 or Root_GN7V-46950 or Root_GN7V-47758 or Root_GN7V-47877 or Root_GN7V-48070 or Root_GN7V-48115 or Root_GN7V-48358 or Root_GN7V-48919 or Root_GN7V-49792 or Root_GN7V-50888 or Root_GN7V-51037 or Root_GN7V-51192 or Root_GN7V-53794 or Root_GN7V-53955 or Root_GN7V-53987 or Root_GN7V-54811 or Root_GN7V-55070 or Root_GN7V-55747 or Root_GN7V-56222 or Root_GN7V-56713 or Root_GN7V-57147 or Root_GN7V-57756 or Root_GN7V-57979 or Root_GN7V-58575 or Root_GN7V-58597 or Root_GN7V-59794 or Root_GN7V-60258 or Root_GN7V-60543 or Root_GN7V-60598 or Root_GN7V-61318 or Root_GN7V-62414 or Root_GN7V-62938 or Root_GN7V-62964 or Root_GN7V-63045 or Root_GN7V-63252 or Root_GN7V-63476 or Root_GN7V-63528

865. Deoxycytidylate kinase
   ATP + CMP <=> ADP + CDP  (cytosol)
   Genes: Root_GN7V-54701 or Root_GN7V-57850

866. CDPKIN-RXN
   ATP + CDP <=> ADP + CTP c  (cytosol)
   Genes: Root_GN7V-52215 or Root_GN7V-45814 or Root_GN7V-63860 or Root_GN7V-56959

867. Deoxycytidylate kinase
   ATP + CMP => ADP + CDP  (plastid)
   Genes: Root_GN7V-54701 or Root_GN7V-57850

868. CDPKIN-RXN
   ATP + CDP <=> ADP + CTP  (plastid)
   Genes: Root_GN7V-52215 or Root_GN7V-45814 or Root_GN7V-63860 or Root_GN7V-56959

869. DADPKIN-RXN
   ATP + dADP <=> ADP + DATP c  (cytosol)
   Genes: Root_GN7V-45814 or Root_GN7V-63860

870. DIAMINOPIMEPIM-RXN
   L,L-diaminopimelate <=> meso-diaminopimelate  (plastid)
   Genes: Root_GN7V-56552 or Root_GN7V-62720

871. DTMPKI-RXN
   ATP + TMP c <=> ADP + dTDP  (cytosol)
   Genes: Root_GN7V-55791

872. DTDPKIN-RXN
   ATP + dTDP <=> ADP + TTP c  (cytosol)
   Genes: Root_GN7V-45814 or Root_GN7V-63860

873. GDPKIN-RXN
   ATP + GDP <=> ADP + GTP  (cytosol)
   Genes: Root_GN7V-52215 or Root_GN7V-56959

874. GDPKIN-RXN
   ATP + GDP <=> ADP + GTP  (plastid)
   Genes: Root_GN7V-52215 or Root_GN7V-56959

875. GLY3KIN-RXN
   ATP + GLYCERATE p => H+ + ADP + 3-phospho-D-glycerate  (plastid)
   Genes: Root_GN7V-41514 or Root_GN7V-45904

876. IPPISOM-RXN
   DELTA3-ISOPENTENYL-PP c <=> CPD-4211 c  (cytosol)
   Genes: Root_GN7V-65186 or Root_GN7V-40787 or Root_GN7V-52738

877. L-ARABINOKINASE-RXN
   ATP + L-ARABINOSE c => H+ + ADP + β-L-arabinose 1-phosphate  (cytosol)
   Genes: Root_GN7V-41944 or Root_GN7V-56473

878. PHENYLALANINE-AMMONIA-LYASE-RXN
   PHE c => ammonium + trans-cinnamate  (cytosol)
   Genes: Root_GN7V-43974 or Root_GN7V-44073 or Root_GN7V-49999 or Root_GN7V-53008 or Root_GN7V-55390 or Root_GN7V-61343 or Root_GN7V-63379 or Root_GN7V-63870

879. PHOSPHOGLUCMUT-RXN
   α-D-glucose 1-phosphate <=> β-D-glucose 6-phosphate  (plastid)
   Genes: Root_GN7V-50206 or Root_GN7V-55679

880. PHOSPHOMEVALONATE-KINASE-RXN
   ATP + CPD-499 x => ADP + (R)-mevalonate diphosphate  (peroxisome)
   Genes: Root_GN7V-52565 or Root_GN7V-63151

881. DIPHOSPHOMEVALONTE-DECARBOXYLASE-RXN
   ATP + (R)-mevalonate diphosphate => ADP + CARBON-DIOXIDE x + DELTA3-ISOPENTENYL-PP x + Pi x  (peroxisome)
   Genes: Root_GN7V-40834 or Root_GN7V-63310

882. IPPISOM-RXN
   DELTA3-ISOPENTENYL-PP x <=> CPD-4211 x  (peroxisome)
   Genes: Root_GN7V-65186 or Root_GN7V-40787 or Root_GN7V-52738

883. PNKIN-RXN
   ATP + pyridoxine => H+ + ADP + pyridoxine 5'-phosphate  (cytosol)
   Genes: Root_GN7V-42051 or Root_GN7V-57000

884. PNPOXI-RXN
   oxygen + pyridoxine 5'-phosphate => hydrogen peroxide + pyridoxal 5'-phosphate  (cytosol)
   Genes: Root_GN7V-65459 or Root_GN7V-66152 or Root_GN7V-51722

885. PRAISOM-RXN
   N-(5-phosphoribosyl)-anthranilate <=> 1-(o-carboxyphenylamino)-1'-deoxyribulose 5'-phosphate  (plastid)
   Genes: Root_GN7V-46890 or Root_GN7V-47929

886. PRPPSYN-RXN
   ATP + D-ribose 5-phosphate => H+ + AMP + 5-phospho-α-D-ribose 1-diphosphate  (cytosol)
   Genes: Root_GN7V-40519 or Root_GN7V-40545 or Root_GN7V-41199 or Root_GN7V-42011 or Root_GN7V-49448 or Root_GN7V-52088 or Root_GN7V-56598 or Root_GN7V-61153

887. RXN-14047
   citrate => D-threo-isocitrate  (cytosol)
   Genes: Root_GN7V-65505 or Root_GN7V-65581 or Root_GN7V-66543 or Root_GN7V-66916 or Root_GN7V-60027 or Root_GN7V-52038 or Root_GN7V-56776 or Root_GN7V-58050 or Root_GN7V-55513 or Root_GN7V-42623 or Root_GN7V-46281 or Root_GN7V-54208 or Root_GN7V-56050 or Root_GN7V-58920

888. RXN-14301
   MET c => H+ + methanethiol + (2Z)-2-aminobut-2-enoate  (cytosol)
   Genes: Root_GN7V-46373 or Root_GN7V-57871 or Root_GN7V-42135 or Root_GN7V-64903 or Root_GN7V-66305

889. RXN-15121
   (2Z)-2-aminobut-2-enoate => 2-iminobutanoate  (cytosol)

890. RXN-15125
   SER c => H+ + H2O + 2-aminoprop-2-enoate  (cytosol)
   Genes: Root_GN7V-64301 or Root_GN7V-57026

891. RXN-15124
   2-aminoprop-2-enoate => 2-iminopropanoate  (cytosol)

892. RXN-969
   oxygen + GLYCOLLATE x => GLYOX x + hydrogen peroxide  (peroxisome)

893. dihydroorotate dehydrogenase
   DI-H-OROTATE c + an ubiquinone => an ubiquinol + OROTATE c  (cytosol)
   Genes: Root_GN7V-51930 or Root_GN7V-62675

894. RXNQT-4305 c
   L-GAMMA-GLUTAMYLCYSTEINE c => L-cysteine + 5-OXOPROLINE c  (cytosol)

895. Stearate_ACT
   coenzyme A + ATP + stearate => diphosphate + AMP + stearoyl-CoA  (cytosol)

896. THYMIDYLATESYN-RXN m
   DUMP m + METHYLENE-THF m => 7,8-dihydrofolate monoglutamate + TMP m  (mitochondrion)
   Genes: Root_GN7V-54769 or Root_GN7V-59039 or Root_GN7V-62268 or Root_GN7V-62526 or Root_G-7081

897. DIHYDROFOLATEREDUCT-RXN
   H+ + 7,8-dihydrofolate monoglutamate + NADPH m => NADP m + THF m  (mitochondrion)
   Genes: Root_G-7081 or Root_GN7V-65138 or Root_GN7V-66144 or Root_GN7V-67142 or Root_GN7V-62526 or Root_GN7V-59039 or Root_GN7V-54769 or Root_GN7V-62268 or Root_G-7081

898. ISOCITDEH-RXN
   D-threo-isocitrate + NADP m <=> CO2 + 2-oxoglutarate + NADPH m  (mitochondrion)
   Genes: Root_GN7V-41191 or Root_GN7V-41964 or Root_GN7V-49349 or Root_GN7V-50896 or Root_GN7V-54368 or Root_GN7V-59138

899. 2-oxoglutarate dehydrogenase complex
   NAD+ + coenzyme A + 2-oxoglutarate => NADH + CO2 + succinyl-CoA  (mitochondrion)

900. SUCCCOASYN-RXN
   coenzyme A + succinate + ATP <=> succinyl-CoA + ADP + phosphate  (mitochondrion)
   Genes: Root_GN7V-46446 or Root_GN7V-46353 or Root_GN7V-63451 or Root_GN7V-42688 or Root_GN7V-64990 or Root_GN7V-66676

901. GABATRANSAM-RXN
   2-oxoglutarate + 4-AMINO-BUTYRATE m => L-glutamate + succinate semialdehyde  (mitochondrion)
   Genes: Root_GN7V-44898 or Root_GN7V-43999 or Root_GN7V-42516

902. GLUTAMATE-DEHYDROGENASE-RXN
   NAD+ + H2O + L-glutamate => H+ + NADH + 2-oxoglutarate + ammonium  (mitochondrion)
   Genes: Root_GN7V-53809 or Root_GN7V-45912 or Root_GN7V-63547 or Root_GN7V-50276 or Root_GN7V-42302 or Root_GN7V-61333 or Root_GN7V-43745 or Root_GN7V-63988

903. Ornithine--oxo-glutarate aminotransferase
   2-oxoglutarate + L-ornithine <=> L-glutamate + L-glutamate-5-semialdehyde  (mitochondrion)

904. GLUTAMINESYN-RXN
   ATP + L-glutamate + ammonium => H+ + ADP + phosphate + L-glutamine  (mitochondrion)
   Genes: Root_GN7V-47920 or Root_GN7V-50185 or Root_GN7V-50283 or Root_GN7V-53236 or Root_GN7V-55666 or Root_GN7V-56667 or Root_GN7V-56833 or Root_GN7V-56947 or Root_GN7V-57534 or Root_GN7V-60144 or Root_GN7V-61211 or Root_GN7V-61885 or Root_GN7V-63540 or Root_GN7V-63589

905. 1.10.2.2-RXN
   2 H+ + 2 an oxidized c-type cytochrome + an ubiquinol => 4 Pumped-PROTON m + an ubiquinone + 2 a reduced c-type cytochrome  (mitochondrion)
   Genes: Root_GN7V-62533 or Root_GN7V-58054 or Root_GN7V-56641 or Root_GN7V-50242 or Root_GN7V-58854 or Root_GN7V-58656 or Root_GN7V-65609

906. CYTOCHROME-C-OXIDASE-RXN
   8 H+ + 4 a reduced c-type cytochrome + OXYGEN-MOLECULE m => 4 Pumped-PROTON m + 4 an oxidized c-type cytochrome + 2 H2O  (mitochondrion)
   Genes: Root_GN7V-64745 or Root_GN7V-64942 or Root_GN7V-65492 or Root_GN7V-66112 or Root_GN7V-66335 or Root_GN7V-66408 or Root_GN7V-67132 or Root_GN7V-40494 or Root_GN7V-43583 or Root_GN7V-44134 or Root_GN7V-48949 or Root_GN7V-52361 or Root_GN7V-55853 or Root_GN7V-57584 or Root_GN7V-58965 or Root_GN7V-61741

907. L-galactonolactone dehydrogenase
   2 an oxidized c-type cytochrome + L-galactono-1,4-lactone => 3 H+ + 2 a reduced c-type cytochrome + L-ascorbate  (mitochondrion)
   Genes: Root_GN7V-51519 or Root_GN7V-60364

908. GLUTARYL-COA-DEHYDROG-RXN m
   H+ + GLUTARYL-COA m + FAD => FADH2 + GLUTACONYL-COA m  (mitochondrion)

909. FAD
   an ubiquinone + FADH2 => H+ + an ubiquinol + FAD  (mitochondrion)

910. MALATE-DEH-RXN
   NAD+ + (S)-malate <=> H+ + NADH + OXALACETIC ACID m  (mitochondrion)
   Genes: Root_GN7V-64411 or Root_GN7V-63744 or Root_GN7V-62670 or Root_GN7V-61234 or Root_GN7V-60222 or Root_GN7V-58493 or Root_GN7V-55246 or Root_GN7V-52413 or Root_GN7V-51674 or Root_GN7V-43584 or Root_GN7V-43515 or Root_GN7V-41749 or Root_GN7V-41749 or Root_GN7V-43515 or Root_GN7V-43584 or Root_GN7V-51674 or Root_GN7V-52413 or Root_GN7V-55246 or Root_GN7V-58493 or Root_GN7V-60222 or Root_GN7V-61234 or Root_GN7V-62670 or Root_GN7V-63744 or Root_GN7V-64411

911. CITSYN-RXN
   OXALACETIC ACID m + H2O + acetyl-CoA => H+ + coenzyme A + citrate  (mitochondrion)
   Genes: Root_GN7V-42225 or Root_GN7V-43588 or Root_GN7V-44230 or Root_GN7V-52388 or Root_GN7V-58812 or Root_GN7V-61844

912. citrate dehydratase
   citrate <=> cis-aconitate + H2O  (mitochondrion)
   Genes: Root_GN7V-65505 or Root_GN7V-65581 or Root_GN7V-66543 or Root_GN7V-66916 or Root_GN7V-42623 or Root_GN7V-46281 or Root_GN7V-52038 or Root_GN7V-54208 or Root_GN7V-55513 or Root_GN7V-56050 or Root_GN7V-56776 or Root_GN7V-58050 or Root_GN7V-58920 or Root_GN7V-60027

913. cis-aconitate hydratase
   cis-aconitate + H2O => D-threo-isocitrate  (mitochondrion)
   Genes: Root_GN7V-52038 or Root_GN7V-58050 or Root_GN7V-56776 or Root_GN7V-60027 or Root_GN7V-42623 or Root_GN7V-55513 or Root_GN7V-65505 or Root_GN7V-65581 or Root_GN7V-66543 or Root_GN7V-66916 or Root_GN7V-46281 or Root_GN7V-54208 or Root_GN7V-56050 or Root_GN7V-58920

914. ISOCITRATE-DEHYDROGENASE-NAD+-RXN
   NAD+ + D-threo-isocitrate => NADH + CO2 + 2-oxoglutarate  (mitochondrion)
   Genes: Root_GN7V-46777 or Root_GN7V-50461 or Root_GN7V-50577 or Root_GN7V-53572 or Root_GN7V-59720 or Root_GN7V-63534

915. ARGINASE-RXN
   H2O + L-arginine => L-ornithine + UREA m  (mitochondrion)
   Genes: Root_GN7V-63421 or Root_GN7V-54595 or Root_GN7V-48245 or Root_GN7V-57759

916. FUMHYDR-RXN
   H2O + fumarate => (S)-malate  (mitochondrion)
   Genes: Root_GN7V-66579 or Root_GN7V-57502 or Root_GN7V-60779 or Root_GN7V-63142

917. acetaldehyde dehydrogenase (NAD+)
   NAD+ + H2O + ACETALD m => 2 H+ + NADH + acetate  (mitochondrion)
   Genes: Root_GN7V-61820 or Root_GN7V-52123 or Root_GN7V-51587 or Root_GN7V-51236 or Root_GN7V-44597 or Root_GN7V-60209 or Root_GN7V-61964 or Root_GN7V-49137 or Root_GN7V-43049

918. ACTCOA
   3-KETOBUTYRATE m + acetyl-CoA <=> ACETOACETYL-COA m + acetate  (mitochondrion)

919. ACETYL-COA-ACETYLTRANSFER-RXN
   2 acetyl-CoA <=> coenzyme A + ACETOACETYL-COA m  (mitochondrion)
   Genes: Root_GN7V-51440 or Root_GN7V-48250 or Root_GN7V-47291 or Root_GN7V-40728

920. NADH-DEHYDROG-A-RXN
   5 H+ + NADH + an ubiquinone => NAD+ + 4 Pumped-PROTON m + an ubiquinol  (mitochondrion)
   Genes: Root_GN7V-61469 or Root_GN7V-43324 or Root_GN7V-51945 or Root_GN7V-53195 or Root_GN7V-51519 or Root_GN7V-60364 or Root_GN7V-64605 or Root_GN7V-64651 or Root_GN7V-64700 or Root_GN7V-64736 or Root_GN7V-64766 or Root_GN7V-64956 or Root_GN7V-65924 or Root_GN7V-66134 or Root_GN7V-66148 or Root_GN7V-66244 or Root_GN7V-66433 or Root_GN7V-66604 or Root_GN7V-66760 or Root_GN7V-66990 or Root_GN7V-67019 or Root_GN7V-67251 or Root_GN7V-41811 or Root_GN7V-41976 or Root_GN7V-42149 or Root_GN7V-42166 or Root_GN7V-42450 or Root_GN7V-42641 or Root_GN7V-42824 or Root_GN7V-42862 or Root_GN7V-43091 or Root_GN7V-43140 or Root_GN7V-44101 or Root_GN7V-44337 or Root_GN7V-44580 or Root_GN7V-44741 or Root_GN7V-44991 or Root_GN7V-45258 or Root_GN7V-45525 or Root_GN7V-45899 or Root_GN7V-46053 or Root_GN7V-46084 or Root_GN7V-46600 or Root_GN7V-47457 or Root_GN7V-47583 or Root_GN7V-48293 or Root_GN7V-48671 or Root_GN7V-50341 or Root_GN7V-51214 or Root_GN7V-51373 or Root_GN7V-52547 or Root_GN7V-52715 or Root_GN7V-52918 or Root_GN7V-53909 or Root_GN7V-53974 or Root_GN7V-54144 or Root_GN7V-55921 or Root_GN7V-56269 or Root_GN7V-56512 or Root_GN7V-56885 or Root_GN7V-57916 or Root_GN7V-57946 or Root_GN7V-58072 or Root_GN7V-58407 or Root_GN7V-58677 or Root_GN7V-59238 or Root_GN7V-59241 or Root_GN7V-60934 or Root_GN7V-60939 or Root_GN7V-60949 or Root_GN7V-61421 or Root_GN7V-62106 or Root_GN7V-62157 or Root_GN7V-62370 or Root_GN7V-62485 or Root_GN7V-62486 or Root_GN7V-62658 or Root_GN7V-62792 or Root_GN7V-63210 or Root_GN7V-63566 or Root_GN7V-63732 or Root_GN7V-63803 or Root_GN7V-64124 or Root_GN7V-64210

921. 2-KETO-ADIPATE-DEHYDROG-RXN m
   NAD+ + coenzyme A + 2K-ADIPATE m => NADH + CO2 + GLUTARYL-COA m  (mitochondrion)

922. dihydrolipoyl dehydrogenase
   NAD+ + Enzyme-N6-dihydrolipoyl-L-lysine m => H+ + NADH + Enzyme-N6-lipoyl-L-lysine m  (mitochondrion)
   Genes: Root_GN7V-66877

923. RXN0-1134
   H+ + pyruvate + Enzyme-N6-lipoyl-L-lysine m => CO2 + Enzyme-N6-S-acetyldihydrolipoyl-L-lysine m  (mitochondrion)
   Genes: Root_GN7V-66878 or Root_GN7V-40604 or Root_GN7V-41167 or Root_GN7V-42546 or Root_GN7V-42893 or Root_GN7V-43790 or Root_GN7V-47748 or Root_GN7V-53347 or Root_GN7V-55230 or Root_GN7V-58083 or Root_GN7V-60183 or Root_GN7V-60989 or Root_GN7V-61290 or Root_GN7V-61487 or Root_GN7V-62290 or Root_GN7V-63345 or Root_GN7V-63509

924. RXN0-1133
   coenzyme A + Enzyme-N6-S-acetyldihydrolipoyl-L-lysine m => acetyl-CoA + Enzyme-N6-dihydrolipoyl-L-lysine m  (mitochondrion)
   Genes: Root_GN7V-60478 or Root_GN7V-57659 or Root_GN7V-63380 or Root_GN7V-62858 or Root_GN7V-56825 or Root_GN7V-54436 or Root_GN7V-41574 or Root_GN7V-47075

925. SERINE-O-ACETTRAN-RXN
   acetyl-CoA + SER m => coenzyme A + O-acetyl-L-serine  (mitochondrion)
   Genes: Root_GN7V-44308 or Root_GN7V-44907 or Root_GN7V-51161 or Root_GN7V-52357 or Root_GN7V-53129 or Root_GN7V-54891 or Root_GN7V-55149 or Root_GN7V-57443 or Root_GN7V-62125 or Root_GN7V-63283 or Root_GN7V-63617 or Root_GN7V-63880

926. ACSERLY-RXN
   O-acetyl-L-serine + HS m => H+ + acetate + CYS m  (mitochondrion)
   Genes: Root_GN7V-50667 or Root_GN7V-42479 or Root_GN7V-51730 or Root_GN7V-63511 or Root_GN7V-57535 or Root_GN7V-44668 or Root_GN7V-56155 or Root_GN7V-49692 or Root_GN7V-42488 or Root_GN7V-63010 or Root_GN7V-52588 or Root_GN7V-63498 or Root_GN7V-47216 or Root_GN7V-42587 or Root_GN7V-47574 or Root_GN7V-54571 or Root_GN7V-56201 or Root_GN7V-48837 or Root_GN7V-58988

927. SPONTPRO-RXN
   H+ + H2O + (S)-1-pyrroline-5-carboxylate <=> L-glutamate-5-semialdehyde  (mitochondrion)

928. succinate semialdehyde dehydrogenase
   NAD+ + H2O + succinate semialdehyde => 2 H+ + NADH + succinate  (mitochondrion)
   Genes: Root_GN7V-65511 or Root_GN7V-41607 or Root_GN7V-44690 or Root_GN7V-45074 or Root_GN7V-49336 or Root_GN7V-61017

929. SUCCINATE-DEHYDROGENASE-UBIQUINONE-RXN
   an ubiquinone + succinate => an ubiquinol + fumarate  (mitochondrion)
   Genes: Root_GN7V-65585 or Root_GN7V-66774 or Root_GN7V-66813 or Root_GN7V-66886 or Root_GN7V-40883 or Root_GN7V-41030 or Root_GN7V-41904 or Root_GN7V-43189 or Root_GN7V-43280 or Root_GN7V-44584 or Root_GN7V-49820 or Root_GN7V-51034 or Root_GN7V-54196 or Root_GN7V-59074 or Root_GN7V-63624

930. Mitochondrial ATP Synthase
   10 Pumped-PROTON m + 3 ADP + 3 phosphate => 7 H+ + 3 H2O + 3 ATP  (mitochondrion)

931. 1.5.5.1-RXN m
   an ubiquinone + a reduced electron-transfer flavoprotein => H+ + an ubiquinol + an oxidized electron-transfer flavoprotein  (mitochondrion)
   Genes: Root_GN7V-65935 or Root_GN7V-43893

932. PROLINE-DEHYDROGENASE
   an oxidized electron-transfer flavoprotein + L-proline => a reduced electron-transfer flavoprotein + (S)-1-pyrroline-5-carboxylate  (mitochondrion)

933. UDPKIN-RXN
   UDP + ATP => ADP + UTP c  (cytosol)
   Genes: Root_GN7V-52215 or Root_GN7V-45814 or Root_GN7V-63860 or Root_GN7V-56959

934. RXN-14325
   ATP + UTP c + ammonium => 2 H+ + phosphate + ADP + CTP c  (cytosol)

935. UDPKIN-RXN
   ATP + UDP => ADP + UTP p  (plastid)
   Genes: Root_GN7V-52215 or Root_GN7V-45814 or Root_GN7V-63860 or Root_GN7V-56959

936. 2PGADEHYDRAT-RXN
   2-phospho-D-glycerate <=> H2O + phosphoenolpyruvate  (plastid)
   Genes: Root_GN7V-67025 or Root_GN7V-44854 or Root_GN7V-46590 or Root_GN7V-47221 or Root_GN7V-49356 or Root_GN7V-49637 or Root_GN7V-50400 or Root_GN7V-51954 or Root_GN7V-52425 or Root_GN7V-54890 or Root_GN7V-55581 or Root_GN7V-62851 or Root_GN7V-64362

937. 2.5.1.19-RXN
   phosphoenolpyruvate + shikimate 3-phosphate => phosphate + 5-enolpyruvyl-shikimate 3-phosphate  (plastid)
   Genes: Root_GN7V-40920 or Root_GN7V-63136

938. CHORISMATE-SYNTHASE-RXN
   5-enolpyruvyl-shikimate 3-phosphate => phosphate + chorismate  (plastid)
   Genes: Root_GN7V-44644 or Root_GN7V-61495

939. ANTHRANSYN-RXN
   L-glutamine + chorismate => H+ + PYRUVATE p + L-glutamate + anthranilate  (plastid)
   Genes: Root_GN7V-45120 or Root_GN7V-56903 or Root_GN7V-56264 or Root_GN7V-48501 or Root_GN7V-54463 or Root_GN7V-60775 or Root_GN7V-64325

940. PRTRANS-RXN
   diphosphate + N-(5-phosphoribosyl)-anthranilate <=> anthranilate + 5-phospho-α-D-ribose 1-diphosphate  (plastid)
   Genes: Root_GN7V-65809 or Root_GN7V-50541

941. ATPPHOSPHORIBOSYLTRANS-RXN
   H+ + ATP + 5-phospho-α-D-ribose 1-diphosphate => diphosphate + 1-(5-phospho-β-D-ribosyl)-ATP  (plastid)
   Genes: Root_GN7V-41204 or Root_GN7V-47971 or Root_GN7V-56717

942. HISTPRATPHYD-RXN
   H2O + 1-(5-phospho-β-D-ribosyl)-ATP => 2 H+ + diphosphate + 1-(5-phospho-β-D-ribosyl)-AMP  (plastid)
   Genes: Root_GN7V-66652 or Root_GN7V-54618

943. HISTCYCLOHYD-RXN
   H2O + 1-(5-phospho-β-D-ribosyl)-AMP => 1-(5-phospho-β-D-ribosyl)-5-[(5-phosphoribosylamino)methylideneamino]imidazole-4-carboxamide  (plastid)
   Genes: Root_GN7V-66652 or Root_GN7V-54618

944. PRIBFAICARPISOM-RXN
   1-(5-phospho-β-D-ribosyl)-5-[(5-phosphoribosylamino)methylideneamino]imidazole-4-carboxamide <=> phosphoribulosylformimino-AICAR-P  (plastid)
   Genes: Root_GN7V-46554 or Root_GN7V-53813 or Root_GN7V-63338

945. GLUTAMIDOTRANS-RXN
   L-glutamine + phosphoribulosylformimino-AICAR-P => H+ + L-glutamate + 5-amino-1-(5-phospho-D-ribosyl)imidazole-4-carboxamide + D-erythro-imidazole-glycerol-phosphate  (plastid)
   Genes: Root_GN7V-66383 or Root_GN7V-51782 or Root_GN7V-53206 or Root_GN7V-55705 or Root_GN7V-56518 or Root_GN7V-58892

946. AICARTRANSFORM-RXN
   10-FORMYL-THF p + 5-amino-1-(5-phospho-D-ribosyl)imidazole-4-carboxamide => THF p + 5-formamido-1-(5-phospho-D-ribosyl)-imidazole-4-carboxamide  (plastid)
   Genes: Root_GN7V-60094 or Root_GN7V-62502

947. IMPCYCLOHYDROLASE-RXN
   5-formamido-1-(5-phospho-D-ribosyl)-imidazole-4-carboxamide => H2O + IMP  (plastid)
   Genes: Root_GN7V-60094 or Root_GN7V-62502

948. ADENYLOSUCCINATE-SYNTHASE-RXN
   IMP + GTP + L-ASPARTATE p => 2 H+ + phosphate + GDP + adenylo-succinate  (plastid)
   Genes: Root_GN7V-53115 or Root_GN7V-56821 or Root_GN7V-63355

949. AMPSYN-RXN
   adenylo-succinate => AMP p + FUM p  (plastid)
   Genes: Root_GN7V-46458 or Root_GN7V-54955 or Root_GN7V-64295

950. 1.18.1.2-RXN
   2 a reduced ferredoxin + H+ + NADP p <=> NADPH p + 2 an oxidized ferredoxin  (plastid)
   Genes: Root_GN7V-54359 or Root_GN7V-40932 or Root_GN7V-58700 or Root_GN7V-42256 or Root_GN7V-51716 or Root_GN7V-52078

951. ketol-acid reductoisomerase
   NADPH p + H+ + (S)-2-acetolactate => NADP p + (R)-2,3-dihydroxy-3-methylbutanoate  (plastid)
   Genes: Root_GN7V-57181 or Root_GN7V-50702 or Root_GN7V-43829 or Root_GN7V-61805 or Root_GN7V-61743

952. DIHYDROXYISOVALDEHYDRAT-RXN
   (R)-2,3-dihydroxy-3-methylbutanoate => 3-methyl-2-oxobutanoate + H2O  (plastid)
   Genes: Root_GN7V-56374

953. 2-ISOPROPYLMALATESYN-RXN
   3-methyl-2-oxobutanoate + acetyl-CoA + H2O => H+ + coenzyme A + (2S)-2-isopropylmalate  (plastid)
   Genes: Root_GN7V-42024 or Root_GN7V-51763 or Root_GN7V-52762 or Root_GN7V-54206 or Root_GN7V-54743 or Root_GN7V-60197 or Root_GN7V-61463 or Root_GN7V-63964

954. 3-isopropylmalate dehydratase
   (2S)-2-isopropylmalate => H2O + 2-isopropylmaleate  (plastid)
   Genes: Root_GN7V-58396 or Root_GN7V-49640 or Root_GN7V-53960 or Root_GN7V-42494 or Root_GN7V-53723 or Root_GN7V-56522 or Root_GN7V-62270

955. 3-isopropylmalate dehydratase
   H2O + 2-isopropylmaleate => (2R,3S)-3-isopropylmalate  (plastid)
   Genes: Root_GN7V-58396 or Root_GN7V-49640 or Root_GN7V-53960 or Root_GN7V-42494 or Root_GN7V-53723 or Root_GN7V-56522 or Root_GN7V-62270

956. 3-isopropylmalate dehydrogenase
   NAD+ + (2R,3S)-3-isopropylmalate => H+ + NADH + (2S)-2-isopropyl-3-oxosuccinate  (plastid)
   Genes: Root_GN7V-52900 or Root_GN7V-53162 or Root_GN7V-61498

957. RXN-7800
   H+ + (2S)-2-isopropyl-3-oxosuccinate => CARBON-DIOXIDE p + 4-methyl-2-oxopentanoate  (plastid)

958. BRANCHED-CHAINAMINOTRANSFERLEU-RXN
   2-oxoglutarate + LEU p <=> L-glutamate + 4-methyl-2-oxopentanoate  (plastid)
   Genes: Root_GN7V-58225 or Root_GN7V-60402 or Root_GN7V-44799 or Root_GN7V-49177 or Root_GN7V-55037 or Root_GN7V-52377 or Root_GN7V-50553 or Root_GN7V-55183 or Root_GN7V-60034 or Root_GN7V-64082 or Root_GN7V-42853 or Root_GN7V-66781 or Root_GN7V-55135 or Root_GN7V-61045

959. ASPAMINOTRANS-RXN
   2-oxoglutarate + L-ASPARTATE p <=> L-glutamate + OXALACETIC ACID p  (plastid)
   Genes: Root_GN7V-55492 or Root_GN7V-63780 or Root_GN7V-48344 or Root_GN7V-50509 or Root_GN7V-62172 or Root_GN7V-48800 or Root_GN7V-43846 or Root_GN7V-49869 or Root_GN7V-49377 or Root_GN7V-47897 or Root_GN7V-47759 or Root_GN7V-47635 or Root_GN7V-61625 or Root_GN7V-50050 or Root_GN7V-42854 or Root_GN7V-64674

960. Isoleucine transaminase
   2-oxoglutarate + ILE p <=> L-glutamate + (S)-3-methyl-2-oxopentanoate  (plastid)
   Genes: Root_GN7V-55135 or Root_GN7V-61045

961. Valine transaminase
   2-oxoglutarate + VAL p <=> 3-methyl-2-oxobutanoate + L-glutamate  (plastid)
   Genes: Root_GN7V-55135 or Root_GN7V-61045

962. GLURS-RXN p
   H+ + ATP + L-glutamate + tRNAGlu => AMP p + diphosphate + L-glutamyl-tRNAGlu  (plastid)
   Genes: Root_GN7V-66667 or Root_GN7V-40866 or Root_GN7V-41380 or Root_GN7V-50443 or Root_GN7V-52622 or Root_GN7V-61448

963. GLUTRNAREDUCT-RXN p
   NADPH p + L-glutamyl-tRNAGlu => NADP p + tRNAGlu + glutamate-1-semialdehyde  (plastid)
   Genes: Root_GN7V-40534 or Root_GN7V-45079 or Root_GN7V-55107 or Root_GN7V-58039 or Root_GN7V-59690 or Root_GN7V-60520

964. GSAAMINOTRANS-RXN
   glutamate-1-semialdehyde => 5-aminolevulinate  (plastid)
   Genes: Root_GN7V-44257 or Root_GN7V-46893 or Root_GN7V-51824

965. PORPHOBILSYNTH-RXN
   2 5-aminolevulinate => H+ + 2 H2O + porphobilinogen  (plastid)
   Genes: Root_GN7V-53430 or Root_GN7V-59580

966. OHMETHYLBILANESYN-RXN
   H2O + 4 porphobilinogen => 4 ammonium + hydroxymethylbilane  (plastid)
   Genes: Root_GN7V-49117 or Root_GN7V-51835 or Root_GN7V-60738 or Root_GN7V-61748

967. UROGENIIISYN-RXN
   hydroxymethylbilane => H2O + uroporphyrinogen-III  (plastid)
   Genes: Root_GN7V-57424 or Root_GN7V-58710

968. UROGENDECARBOX-RXN
   4 H+ + uroporphyrinogen-III => 4 CARBON-DIOXIDE p + COPROPORPHYRINOGEN III p  (plastid)
   Genes: Root_GN7V-57544 or Root_GN7V-43289 or Root_GN7V-54253 or Root_GN7V-54443

969. AIRCARBOXY-RXN
   CARBON-DIOXIDE p + 5-amino-1-(5-phospho-β-D-ribosyl)imidazole => 2 H+ + 5-amino-1-(5-phospho-D-ribosyl)imidazole-4-carboxylate  (plastid)
   Genes: Root_GN7V-44135 or Root_GN7V-61615

970. SAICARSYN-RXN
   ATP + L-ASPARTATE p + 5-amino-1-(5-phospho-D-ribosyl)imidazole-4-carboxylate => H+ + phosphate + ADP + 5'-phosphoribosyl-4-(N-succinocarboxamide)-5-aminoimidazole  (plastid)
   Genes: Root_GN7V-43873 or Root_GN7V-64051

971. AICARSYN-RXN
   5'-phosphoribosyl-4-(N-succinocarboxamide)-5-aminoimidazole => FUM p + 5-amino-1-(5-phospho-D-ribosyl)imidazole-4-carboxamide  (plastid)
   Genes: Root_GN7V-46458 or Root_GN7V-54955 or Root_GN7V-64295

972. 2.3.1.180-RXN
   H+ + acetyl-CoA + a malonyl-[acp] => CARBON-DIOXIDE p + coenzyme A + an acetoacetyl-[acp]  (plastid)
   Genes: Root_GN7V-50614 or Root_GN7V-56900 or Root_GN7V-42109

973. acetoacetyl-[acyl-carrier protein] reductase
   NADPH p + H+ + an acetoacetyl-[acp] => NADP p + a (R)-3-hydroxybutanoyl-[acp]  (plastid)

974. (3R)-3-hydroxybutanoyl-[acyl-carrier-protein] hydratase
   a (R)-3-hydroxybutanoyl-[acp] => H2O + a crotonyl-[acp]  (plastid)
   Genes: Root_GN7V-50499 or Root_GN7V-53944 or Root_GN7V-64691 or Root_GN7V-66817 or Root_GN7V-67236

975. crotonyl-[acp] reductase
   H+ + NADH + a crotonyl-[acp] => NAD+ + a butyryl-[acp]  (plastid)
   Genes: Root_GN7V-46389 or Root_GN7V-45053 or Root_GN7V-40755 or Root_GN7V-51787

976. 3-oxo-hexanoyl-[acyl-carrier protein] synthase
   H+ + a malonyl-[acp] + a butyryl-[acp] => CARBON-DIOXIDE p + a holo-[acyl-carrier protein] + a 3-oxo-hexanoyl-[acp]  (plastid)
   Genes: Root_GN7V-56671 or Root_GN7V-63542 or Root_GN7V-67204

977. 3-hydroxyhexanoyl-[acyl-carrier protein] reductase
   NADPH p + H+ + a 3-oxo-hexanoyl-[acp] => NADP p + an (R)-3-hydroxyhexanoyl-[acp]  (plastid)

978. phosphogluconate dehydrogenase [NAD(P)+-dependent, decarboxylating]
   NADP p + D-gluconate 6-phosphate => NADPH p + CARBON-DIOXIDE p + D-ribulose 5-phosphate  (plastid)

979. RIBULOSE-BISPHOSPHATE-CARBOXYLASE-RXN
   CARBON-DIOXIDE p + H2O + D-ribulose-1,5-bisphosphate => 2 H+ + 2 3-phospho-D-glycerate  (plastid)
   Genes: Root_GN7V-41340 or Root_GN7V-44498 or Root_GN7V-45417 or Root_GN7V-46152 or Root_GN7V-46208 or Root_GN7V-46977 or Root_GN7V-49145 or Root_GN7V-49914 or Root_GN7V-52285 or Root_GN7V-55537 or Root_GN7V-56344 or Root_GN7V-63349

980. 3PGAREARR-RXN
   2-phospho-D-glycerate <=> 3-phospho-D-glycerate  (plastid)
   Genes: Root_GN7V-41742 or Root_GN7V-62483 or Root_GN7V-45448

981. PGLYCDEHYDROG-RXN
   NAD+ + 3-phospho-D-glycerate <=> H+ + NADH + 3-phospho-hydroxypyruvate  (plastid)
   Genes: Root_GN7V-44543 or Root_GN7V-48681 or Root_GN7V-56612 or Root_GN7V-60466 or Root_GN7V-63161

982. PSERTRANSAM-RXN
   L-glutamate + 3-phospho-hydroxypyruvate => 2-oxoglutarate + 3-phospho-L-serine  (plastid)
   Genes: Root_GN7V-66217 or Root_GN7V-40719 or Root_GN7V-59955 or Root_GN7V-62985

983. GLUTAMATE-SYNTHASE-FERREDOXIN-RXN
   2 a reduced ferredoxin + 2 H+ + 2-oxoglutarate + L-glutamine => 2 an oxidized ferredoxin + 2 L-glutamate  (plastid)
   Genes: Root_GN7V-61857 or Root_GN7V-43205

984. GLUTAMINESYN-RXN
   ATP + L-glutamate + ammonium => H+ + phosphate + ADP + L-glutamine  (plastid)
   Genes: Root_GN7V-47920 or Root_GN7V-50185 or Root_GN7V-50283 or Root_GN7V-53236 or Root_GN7V-55666 or Root_GN7V-56667 or Root_GN7V-56833 or Root_GN7V-56947 or Root_GN7V-57534 or Root_GN7V-60144 or Root_GN7V-61211 or Root_GN7V-61885 or Root_GN7V-63540 or Root_GN7V-63589